# Butanoate metabolism - Porphyrobacter sp. CACIAM 03H1
KEGG pathway porc00650
Organism: Porphyrobacter sp. CACIAM 03H1 (Prokaryotes > Bacteria > Alphaproteobacteria > Porphyrobacter)
Genes are placed on KEGG's reference pathway by orthology. The organism may not use every step.
Only part of this genome's gene assignments is listed here.
Class: Metabolism > Carbohydrate metabolism

[Reactions]
Acetyl-CoA <=> Acetoacetyl-CoA. 2 Acetyl-CoA <=> CoA + Acetoacetyl-CoA (R00238, EC 2.3.1.9). Catalysed by acetyl-CoA C-acetyltransferase: CBR61_11125.
Acetoacetate <=> (R)-3-Hydroxybutanoate. (R)-3-Hydroxybutanoate + NAD+ <=> Acetoacetate + NADH + H+ (R01361, EC 1.1.1.30). Catalysed by 3-hydroxybutyrate dehydrogenase: CBR61_00810.
Succinate <=> Fumarate. Quinone + Succinate <=> Hydroquinone + Fumarate (R02164, EC 1.3.5.1). Catalysed by succinate dehydrogenase cytochrome b subunit: sdhC (CBR61_11525); succinate dehydrogenase membrane anchor subunit: sdhD (CBR61_00600), sdhD (CBR61_11520).
Pyruvate => (S)-2-Acetolactate. (S)-2-Acetolactate + CO2 <=> 2 Pyruvate (R00226, EC 2.2.1.6). Catalysed by acetolactate synthase I/II/III large subunit: ilvB (CBR61_10005).
